Pathway: Biosynthesis of amino acids - Malassezia globosa
KEGG pathway mgl01230
Organism: Malassezia globosa (Eukaryotes > Fungi > Basidiomycetes > Malasseziomycetes)
Derived from the reference map by orthology, which does not show that the pathway is active here.
Class: Pathway map

This map presents a modular architecture of the biosynthesis pathways of twenty amino acids, which may be viewed as consisting of the core part and its extensions. The core part is the KEGG module for conversion of three-carbon compounds from glyceraldehyde-3P to pyruvate, together with the pathways around serine and glycine. This KEGG module is the most conserved one in the KEGG MODULE database and is found in almost all the completely sequenced genomes. The extensions are the pathways containing the reaction modules RM001, RM033, RM032, and RM002 for biosynthesis of branched-chain amino acids (left) and basic amino acids (bottom), and the pathways for biosynthesis of histidine and aromatic amino acids (top right). It is interesting to note that the so-called essential amino acids that cannot be synthesized in human and other organisms generally appear in these extensions. Furthermore, the bottom extension of basic amino acids appears to be most divergent containing multiple pathways for lysine biosynthesis and multiple gene sets for arginine biosynthesis.

Valine/isoleucine biosynthesis, pyruvate => valine / 2-oxobutanoate => isoleucine (module M00019, complete in this genome):
1. Pyruvate => (S)-2-Acetolactate. (S)-2-Acetolactate + CO2 <=> 2 Pyruvate (R00226, EC 2.2.1.6). Catalysed by acetolactate synthase I/II/III large subunit: MGL_1375; acetolactate synthase I/III small subunit: MGL_0660.
2. (S)-2-Acetolactate <=> 3-Hydroxy-3-methyl-2-oxobutanoic acid (R05071, EC 1.1.1.86). Catalysed by ketol-acid reductoisomerase: MGL_3299.
3. 3-Hydroxy-3-methyl-2-oxobutanoic acid => (R)-2,3-Dihydroxy-3-methylbutanoate. (R)-2,3-Dihydroxy-3-methylbutanoate + NADP+ <=> 3-Hydroxy-3-methyl-2-oxobutanoic acid + NADPH + H+ (R04440, EC 1.1.1.86). Catalysed by ketol-acid reductoisomerase: MGL_3299.
* Alternative to steps 2-3: (S)-2-Acetolactate => (R)-2,3-Dihydroxy-3-methylbutanoate. (R)-2,3-Dihydroxy-3-methylbutanoate + NADP+ <=> (S)-2-Acetolactate + NADPH + H+ (R04439, EC 1.1.1.86). Catalysed by ketol-acid reductoisomerase: MGL_3299.
4. (R)-2,3-Dihydroxy-3-methylbutanoate => 3-Methyl-2-oxobutanoic acid. (R)-2,3-Dihydroxy-3-methylbutanoate <=> 3-Methyl-2-oxobutanoic acid + H2O (R04441, EC 4.2.1.9). Catalysed by dihydroxy-acid dehydratase: MGL_3741.
5. 3-Methyl-2-oxobutanoic acid <=> L-Valine. L-Valine + 2-Oxoglutarate <=> 3-Methyl-2-oxobutanoic acid + L-Glutamate (R01214, EC 2.6.1.42). Catalysed by branched-chain amino acid aminotransferase: MGL_1920.
6. New starting compound: 2-Oxobutanoate => (S)-2-Aceto-2-hydroxybutanoate. Pyruvate + 2-Oxobutanoate <=> (S)-2-Aceto-2-hydroxybutanoate + CO2 (R08648, EC 2.2.1.6). Catalysed by acetolactate synthase I/II/III large subunit: MGL_1375; acetolactate synthase I/III small subunit: MGL_0660.
7. (S)-2-Aceto-2-hydroxybutanoate <=> (R)-3-Hydroxy-3-methyl-2-oxopentanoate (R05069, EC 1.1.1.86). Catalysed by ketol-acid reductoisomerase: MGL_3299.
8. (R)-3-Hydroxy-3-methyl-2-oxopentanoate => (R)-2,3-Dihydroxy-3-methylpentanoate. (R)-2,3-Dihydroxy-3-methylpentanoate + NADP+ <=> (R)-3-Hydroxy-3-methyl-2-oxopentanoate + NADPH + H+ (R05068, EC 1.1.1.86). Catalysed by ketol-acid reductoisomerase: MGL_3299.
9. (R)-2,3-Dihydroxy-3-methylpentanoate => (S)-3-Methyl-2-oxopentanoic acid. (R)-2,3-Dihydroxy-3-methylpentanoate <=> (S)-3-Methyl-2-oxopentanoic acid + H2O (R05070, EC 4.2.1.9). Catalysed by dihydroxy-acid dehydratase: MGL_3741.
10. (S)-3-Methyl-2-oxopentanoic acid <=> L-Isoleucine. L-Isoleucine + 2-Oxoglutarate <=> (S)-3-Methyl-2-oxopentanoic acid + L-Glutamate (R02199, EC 2.6.1.42). Catalysed by branched-chain amino acid aminotransferase: MGL_1920.

Histidine biosynthesis, PRPP => histidine (module M00026, complete in this genome):
1. 5-Phospho-alpha-D-ribose 1-diphosphate => 1-(5-Phospho-D-ribosyl)-ATP. 1-(5-Phospho-D-ribosyl)-ATP + Diphosphate <=> ATP + 5-Phospho-alpha-D-ribose 1-diphosphate (R01071, EC 2.4.2.17). Catalysed by ATP phosphoribosyltransferase: MGL_1477.
2. 1-(5-Phospho-D-ribosyl)-ATP => Phosphoribosyl-AMP. 1-(5-Phospho-D-ribosyl)-ATP + H2O <=> Phosphoribosyl-AMP + Diphosphate (R04035, EC 3.6.1.31). Catalysed by phosphoribosyl-ATP pyrophosphohydrolase / phosphoribosyl-AMP cyclohydrolase / histidinol dehydrogenase: MGL_2613.
3. Phosphoribosyl-AMP => 5-(5-Phospho-D-ribosylaminoformimino)-1-(5-phosphoribosyl)-imidazole-4-carboxamide. Phosphoribosyl-AMP + H2O <=> 5-(5-Phospho-D-ribosylaminoformimino)-1-(5-phosphoribosyl)-imidazole-4-carboxamide (R04037, EC 3.5.4.19). Catalysed by phosphoribosyl-ATP pyrophosphohydrolase / phosphoribosyl-AMP cyclohydrolase / histidinol dehydrogenase: MGL_2613.
4. 5-(5-Phospho-D-ribosylaminoformimino)-1-(5-phosphoribosyl)-imidazole-4-carboxamide <=> N-(5'-Phospho-D-1'-ribulosylformimino)-5-amino-1-(5''-phospho-D-ribosyl)-4-imidazolecarboxamide (R04640, EC 5.3.1.16). Catalysed by phosphoribosylformimino-5-aminoimidazole carboxamide ribotide isomerase: MGL_2036.
5. N-(5'-Phospho-D-1'-ribulosylformimino)-5-amino-1-(5''-phospho-D-ribosyl)-4-imidazolecarboxamide => D-erythro-1-(Imidazol-4-yl)glycerol 3-phosphate. N-(5'-Phospho-D-1'-ribulosylformimino)-5-amino-1-(5''-phospho-D-ribosyl)-4-imidazolecarboxamide + L-Glutamine <=> D-erythro-1-(Imidazol-4-yl)glycerol 3-phosphate + 1-(5'-Phosphoribosyl)-5-amino-4-imidazolecarboxamide + L-Glutamate (R04558, EC 4.3.2.10). Catalysed by imidazole glycerol-phosphate synthase: MGL_0140.
6. D-erythro-1-(Imidazol-4-yl)glycerol 3-phosphate => 3-(Imidazol-4-yl)-2-oxopropyl phosphate. D-erythro-1-(Imidazol-4-yl)glycerol 3-phosphate <=> 3-(Imidazol-4-yl)-2-oxopropyl phosphate + H2O (R03457, EC 4.2.1.19). Catalysed by imidazoleglycerol-phosphate dehydratase: MGL_3523.
7. 3-(Imidazol-4-yl)-2-oxopropyl phosphate => L-Histidinol phosphate. L-Histidinol phosphate + 2-Oxoglutarate <=> 3-(Imidazol-4-yl)-2-oxopropyl phosphate + L-Glutamate (R03243, EC 2.6.1.9). Catalysed by histidinol-phosphate aminotransferase: MGL_3232.
8. L-Histidinol phosphate => L-Histidinol. L-Histidinol phosphate + H2O <=> L-Histidinol + Orthophosphate (R03013, EC 3.1.3.15). Catalysed by histidinol-phosphatase (PHP family): MGL_3105.
9. L-Histidinol => L-Histidinal. L-Histidinol + NAD+ <=> L-Histidinal + NADH + H+ (R03012, EC 1.1.1.23). Catalysed by phosphoribosyl-ATP pyrophosphohydrolase / phosphoribosyl-AMP cyclohydrolase / histidinol dehydrogenase: MGL_2613.
10. L-Histidinal => L-Histidine. L-Histidinal + H2O + NAD+ <=> L-Histidine + NADH + H+ (R01163, EC 1.1.1.23). Catalysed by phosphoribosyl-ATP pyrophosphohydrolase / phosphoribosyl-AMP cyclohydrolase / histidinol dehydrogenase: MGL_2613.

Shikimate pathway, phosphoenolpyruvate + erythrose-4P => chorismate (module M00022, complete in this genome):
1. Phosphoenolpyruvate + D-Erythrose 4-phosphate => 2-Dehydro-3-deoxy-D-arabino-heptonate 7-phosphate. Phosphoenolpyruvate + D-Erythrose 4-phosphate + H2O <=> 2-Dehydro-3-deoxy-D-arabino-heptonate 7-phosphate + Orthophosphate (R01826, EC 2.5.1.54). Catalysed by 3-deoxy-7-phosphoheptulonate synthase: MGL_1933, MGL_2901, MGL_3811, MGL_4146.
2. 2-Dehydro-3-deoxy-D-arabino-heptonate 7-phosphate => 3-Dehydroquinate. 2-Dehydro-3-deoxy-D-arabino-heptonate 7-phosphate <=> 3-Dehydroquinate + Orthophosphate (R03083, EC 4.2.3.4). Catalysed by pentafunctional AROM polypeptide: MGL_3989.
3. 3-Dehydroquinate => 3-Dehydroshikimate. 3-Dehydroquinate <=> 3-Dehydroshikimate + H2O (R03084, EC 4.2.1.10). Catalysed by pentafunctional AROM polypeptide: MGL_3989.
4. 3-Dehydroshikimate => Shikimate. Shikimate + NADP+ <=> 3-Dehydroshikimate + NADPH + H+ (R02413, EC 1.1.1.25). Catalysed by pentafunctional AROM polypeptide: MGL_3989.
5. Shikimate => Shikimate 3-phosphate. ATP + Shikimate <=> ADP + Shikimate 3-phosphate (R02412, EC 2.7.1.71). Catalysed by pentafunctional AROM polypeptide: MGL_3989.
6. Shikimate 3-phosphate => 5-O-(1-Carboxyvinyl)-3-phosphoshikimate. Phosphoenolpyruvate + Shikimate 3-phosphate <=> Orthophosphate + 5-O-(1-Carboxyvinyl)-3-phosphoshikimate (R03460, EC 2.5.1.19). Catalysed by pentafunctional AROM polypeptide: MGL_3989.
7. 5-O-(1-Carboxyvinyl)-3-phosphoshikimate => Chorismate. 5-O-(1-Carboxyvinyl)-3-phosphoshikimate <=> Chorismate + Orthophosphate (R01714, EC 4.2.3.5). Catalysed by chorismate synthase: MGL_1168.

Tryptophan biosynthesis, chorismate => tryptophan (module M00023, complete in this genome):
1. Chorismate => Anthranilate. Chorismate + Ammonia <=> Anthranilate + Pyruvate + H2O (R00985, EC 4.1.3.27). Catalysed by anthranilate synthase component I: MGL_0538; anthranilate synthase / indole-3-glycerol phosphate synthase / phosphoribosylanthranilate isomerase: MGL_1954. Alternatively: Chorismate + L-Glutamine <=> Anthranilate + Pyruvate + L-Glutamate (R00986, EC 4.1.3.27). Catalysed by anthranilate synthase component I: MGL_0538; anthranilate synthase / indole-3-glycerol phosphate synthase / phosphoribosylanthranilate isomerase: MGL_1954.
2. Anthranilate => N-(5-Phospho-D-ribosyl)anthranilate. N-(5-Phospho-D-ribosyl)anthranilate + Diphosphate <=> Anthranilate + 5-Phospho-alpha-D-ribose 1-diphosphate (R01073, EC 2.4.2.18). Catalysed by anthranilate phosphoribosyltransferase: MGL_1155.
3. N-(5-Phospho-D-ribosyl)anthranilate <=> 1-(2-Carboxyphenylamino)-1-deoxy-D-ribulose 5-phosphate (R03509, EC 5.3.1.24). Catalysed by anthranilate synthase / indole-3-glycerol phosphate synthase / phosphoribosylanthranilate isomerase: MGL_1954.
4. 1-(2-Carboxyphenylamino)-1-deoxy-D-ribulose 5-phosphate => Indoleglycerol phosphate. 1-(2-Carboxyphenylamino)-1-deoxy-D-ribulose 5-phosphate <=> Indoleglycerol phosphate + CO2 + H2O (R03508, EC 4.1.1.48). Catalysed by anthranilate synthase / indole-3-glycerol phosphate synthase / phosphoribosylanthranilate isomerase: MGL_1954.
5. Indoleglycerol phosphate => L-Tryptophan. L-Serine + Indoleglycerol phosphate <=> L-Tryptophan + D-Glyceraldehyde 3-phosphate + H2O (R02722, EC 4.2.1.20). Catalysed by tryptophan synthase: MGL_0012.

Glycolysis, core module involving three-carbon compounds (module M00002, complete in this genome):
1. Glycerone phosphate <=> D-Glyceraldehyde 3-phosphate. D-Glyceraldehyde 3-phosphate <=> Glycerone phosphate (R01015, EC 5.3.1.1). Catalysed by triosephosphate isomerase (TIM): MGL_0647.
2. D-Glyceraldehyde 3-phosphate <=> 3-Phospho-D-glyceroyl phosphate. D-Glyceraldehyde 3-phosphate + Orthophosphate + NAD+ <=> 3-Phospho-D-glyceroyl phosphate + NADH + H+ (R01061, EC 1.2.1.12). Catalysed by glyceraldehyde 3-phosphate dehydrogenase (phosphorylating): MGL_0961.
3. 3-Phospho-D-glyceroyl phosphate <=> 3-Phospho-D-glycerate. ATP + 3-Phospho-D-glycerate <=> ADP + 3-Phospho-D-glyceroyl phosphate (R01512, EC 2.7.2.3). Catalysed by phosphoglycerate kinase: MGL_4179.
4. 3-Phospho-D-glycerate <=> 2-Phospho-D-glycerate. 2-Phospho-D-glycerate <=> 3-Phospho-D-glycerate (R01518, EC 5.4.2.11). Catalysed by 2,3-bisphosphoglycerate-dependent phosphoglycerate mutase: MGL_0092.
5. 2-Phospho-D-glycerate <=> Phosphoenolpyruvate. 2-Phospho-D-glycerate <=> Phosphoenolpyruvate + H2O (R00658, EC 4.2.1.11). Catalysed by enolase 1/2/3: MGL_1348.
6. Phosphoenolpyruvate => Pyruvate. ATP + Pyruvate <=> ADP + Phosphoenolpyruvate (R00200, EC 2.7.1.40). Catalysed by pyruvate kinase: MGL_3294.

Threonine biosynthesis, aspartate => homoserine => threonine (module M00018, complete in this genome):
1. L-Aspartate => 4-Phospho-L-aspartate. ATP + L-Aspartate <=> ADP + 4-Phospho-L-aspartate (R00480, EC 2.7.2.4). Catalysed by aspartate kinase: MGL_4205.
2. 4-Phospho-L-aspartate => L-Aspartate 4-semialdehyde. L-Aspartate 4-semialdehyde + Orthophosphate + NADP+ <=> 4-Phospho-L-aspartate + NADPH + H+ (R02291, EC 1.2.1.11). Catalysed by aspartate-semialdehyde dehydrogenase: MGL_3740.
3. L-Aspartate 4-semialdehyde => L-Homoserine. L-Homoserine + NAD+ <=> L-Aspartate 4-semialdehyde + NADH + H+ (R01773, EC 1.1.1.3). Catalysed by homoserine dehydrogenase: MGL_2414. Alternatively: L-Homoserine + NADP+ <=> L-Aspartate 4-semialdehyde + NADPH + H+ (R01775, EC 1.1.1.3). Catalysed by homoserine dehydrogenase: MGL_2414.
4. L-Homoserine => O-Phospho-L-homoserine. ATP + L-Homoserine <=> ADP + O-Phospho-L-homoserine (R01771, EC 2.7.1.39). Catalysed by homoserine kinase: MGL_3519.
5. O-Phospho-L-homoserine => L-Threonine. O-Phospho-L-homoserine + H2O <=> L-Threonine + Orthophosphate (R01466, EC 4.2.3.1). Catalysed by threonine synthase: MGL_4122.

Ornithine biosynthesis, glutamate => ornithine (module M00028, complete in this genome):
1. L-Glutamate => N-Acetyl-L-glutamate. Acetyl-CoA + L-Glutamate <=> CoA + N-Acetyl-L-glutamate (R00259, EC 2.3.1.1). Catalysed by amino-acid N-acetyltransferase: MGL_0667; glutamate N-acetyltransferase / amino-acid N-acetyltransferase: MGL_3505.
2. N-Acetyl-L-glutamate => N-Acetyl-L-glutamate 5-phosphate. ATP + N-Acetyl-L-glutamate <=> ADP + N-Acetyl-L-glutamate 5-phosphate (R02649, EC 2.7.2.8). Catalysed by N-acetyl-gamma-glutamyl-phosphate reductase / acetylglutamate kinase: MGL_0098.
3. N-Acetyl-L-glutamate 5-phosphate => N-Acetyl-L-glutamate 5-semialdehyde. N-Acetyl-L-glutamate 5-semialdehyde + Orthophosphate + NADP+ <=> N-Acetyl-L-glutamate 5-phosphate + NADPH + H+ (R03443, EC 1.2.1.38). Catalysed by N-acetyl-gamma-glutamyl-phosphate reductase / acetylglutamate kinase: MGL_0098.
4. N-Acetyl-L-glutamate 5-semialdehyde => N-Acetylornithine. N-Acetylornithine + 2-Oxoglutarate <=> N-Acetyl-L-glutamate 5-semialdehyde + L-Glutamate (R02283, EC 2.6.1.11). Catalysed by acetylornithine aminotransferase: MGL_2460.
5. N-Acetylornithine => L-Ornithine. N-Acetylornithine + L-Glutamate <=> L-Ornithine + N-Acetyl-L-glutamate (R02282, EC 2.3.1.35). Catalysed by glutamate N-acetyltransferase / amino-acid N-acetyltransferase: MGL_3505.

Pentose phosphate pathway, non-oxidative phase, fructose-6P => ribose-5P (module M00007, complete in this genome):
1. D-Fructose 6-phosphate + D-Glyceraldehyde 3-phosphate <=> D-Erythrose 4-phosphate + D-Xylulose 5-phosphate (R01067, EC 2.2.1.1). Catalysed by transketolase: MGL_1092.
2. D-Erythrose 4-phosphate + D-Fructose 6-phosphate <=> Sedoheptulose 7-phosphate + D-Glyceraldehyde 3-phosphate. Sedoheptulose 7-phosphate + D-Glyceraldehyde 3-phosphate <=> D-Erythrose 4-phosphate + D-Fructose 6-phosphate (R08575, EC 2.2.1.2). Catalysed by transaldolase: MGL_4076.
3. Sedoheptulose 7-phosphate + D-Glyceraldehyde 3-phosphate <=> D-Ribose 5-phosphate + D-Xylulose 5-phosphate (R01641, EC 2.2.1.1). Catalysed by transketolase: MGL_1092.
4. D-Xylulose 5-phosphate <=> D-Ribulose 5-phosphate. D-Ribulose 5-phosphate <=> D-Xylulose 5-phosphate (R01529, EC 5.1.3.1). Catalysed by ribulose-phosphate 3-epimerase: MGL_1861.
5. D-Ribulose 5-phosphate <=> D-Ribose 5-phosphate. D-Ribose 5-phosphate <=> D-Ribulose 5-phosphate (R01056, EC 5.3.1.6). Catalysed by ribose 5-phosphate isomerase A: MGL_3095.

Citrate cycle, first carbon oxidation, oxaloacetate => 2-oxoglutarate (module M00010, complete in this genome):
1. Oxaloacetate + Acetyl-CoA => Citrate. Citrate + CoA <=> Acetyl-CoA + H2O + Oxaloacetate (R00351, EC 2.3.3.1, 2.3.3.5). Catalysed by citrate synthase: MGL_0320.
2. Citrate => Isocitrate. Citrate <=> cis-Aconitate + H2O (R01325, EC 4.2.1.3). Catalysed by aconitate hydratase: MGL_4035. Then: Isocitrate <=> cis-Aconitate + H2O (R01900, EC 4.2.1.3). Catalysed by aconitate hydratase: MGL_4035. Alternatively: Citrate <=> Isocitrate (R01324, EC 4.2.1.3). Catalysed by aconitate hydratase: MGL_4035.
3. Isocitrate => 2-Oxoglutarate. Isocitrate + NADP+ <=> Oxalosuccinate + NADPH + H+ (R01899, EC 1.1.1.42). Catalysed by isocitrate dehydrogenase: MGL_1821. Then: Oxalosuccinate <=> 2-Oxoglutarate + CO2 (R00268, EC 1.1.1.42). Catalysed by isocitrate dehydrogenase: MGL_1821. Alternatively: Isocitrate + NADP+ <=> 2-Oxoglutarate + CO2 + NADPH + H+ (R00267, EC 1.1.1.42). Catalysed by isocitrate dehydrogenase: MGL_1821. Alternatively: Isocitrate + NAD+ <=> 2-Oxoglutarate + CO2 + NADH + H+ (R00709, EC 1.1.1.41). Catalysed by isocitrate dehydrogenase (NAD+): MGL_0301, MGL_0302.

Lysine biosynthesis, 2-oxoglutarate => 2-oxoadipate (module M00433, complete in this genome):
1. 2-Oxoglutarate + Acetyl-CoA => (R)-2-Hydroxybutane-1,2,4-tricarboxylate. Acetyl-CoA + H2O + 2-Oxoglutarate <=> (R)-2-Hydroxybutane-1,2,4-tricarboxylate + CoA (R00271, EC 2.3.3.14). Catalysed by homocitrate synthase: MGL_3987.
2. (R)-2-Hydroxybutane-1,2,4-tricarboxylate => (Z)-But-1-ene-1,2,4-tricarboxylate. (R)-2-Hydroxybutane-1,2,4-tricarboxylate <=> (Z)-But-1-ene-1,2,4-tricarboxylate + H2O (R03444, EC 4.2.1.-). Catalysed by homoaconitase: MGL_0395.
3. (Z)-But-1-ene-1,2,4-tricarboxylate => Homoisocitrate. Homoisocitrate <=> (Z)-But-1-ene-1,2,4-tricarboxylate + H2O (R04371, EC 4.2.1.36). Catalysed by homoaconitate hydratase: MGL_3298.
4. Homoisocitrate => 2-Oxoadipate. Homoisocitrate + NAD+ <=> 2-Oxoadipate + CO2 + NADH + H+ (R01934, EC 1.1.1.87). Catalysed by homoisocitrate dehydrogenase: MGL_3003.

Proline biosynthesis, glutamate => proline (module M00015, complete in this genome):
1. L-Glutamate => L-Glutamyl 5-phosphate. ATP + L-Glutamate <=> ADP + L-Glutamyl 5-phosphate (R00239, EC 2.7.2.11). Catalysed by glutamate 5-kinase: MGL_2243.
2. L-Glutamyl 5-phosphate => L-Glutamate 5-semialdehyde. L-Glutamate 5-semialdehyde + Orthophosphate + NADP+ <=> L-Glutamyl 5-phosphate + NADPH + H+ (R03313, EC 1.2.1.41). Catalysed by glutamate-5-semialdehyde dehydrogenase: MGL_0159.
3. L-Glutamate 5-semialdehyde => (S)-1-Pyrroline-5-carboxylate. L-Glutamate 5-semialdehyde <=> (S)-1-Pyrroline-5-carboxylate + H2O (R03314). Non-enzymatic.
4. (S)-1-Pyrroline-5-carboxylate => L-Proline. L-Proline + NADP+ <=> (S)-1-Pyrroline-5-carboxylate + NADPH + H+ (R01251, EC 1.5.1.2). Catalysed by pyrroline-5-carboxylate reductase: MGL_1063.

Arginine biosynthesis, ornithine => arginine (module M00844, complete in this genome):
1. Carbamoyl phosphate + L-Ornithine => L-Citrulline. Carbamoyl phosphate + L-Ornithine <=> Orthophosphate + L-Citrulline (R01398, EC 2.1.3.3). Catalysed by ornithine carbamoyltransferase: MGL_0720.
2. L-Citrulline + L-Aspartate => N-(L-Arginino)succinate. ATP + L-Citrulline + L-Aspartate <=> AMP + Diphosphate + N-(L-Arginino)succinate (R01954, EC 6.3.4.5). Catalysed by argininosuccinate synthase: MGL_1843.
3. N-(L-Arginino)succinate => L-Arginine + Fumarate. N-(L-Arginino)succinate <=> Fumarate + L-Arginine (R01086, EC 4.3.2.1). Catalysed by argininosuccinate lyase: MGL_3819.

Methionine biosynthesis, aspartate => homoserine => methionine (module M00017, partly present):
1. L-Aspartate => 4-Phospho-L-aspartate. Reaction R00480 (MGL_4205), as in step 1 of module M00018.
2. 4-Phospho-L-aspartate => L-Aspartate 4-semialdehyde. Reaction R02291 (MGL_3740), as in step 2 of module M00018.
3. L-Aspartate 4-semialdehyde => L-Homoserine. Reaction R01773 (MGL_2414), as in step 3 of module M00018. Alternatively: Reaction R01775 (MGL_2414), as in step 3 of module M00018.
4. L-Homoserine => O-Succinyl-L-homoserine. Succinyl-CoA + L-Homoserine <=> CoA + O-Succinyl-L-homoserine (R01777, EC 2.3.1.46). Catalysed by homoserine O-acetyltransferase/O-succinyltransferase: MGL_2541.
5. O-Succinyl-L-homoserine => L-Cystathionine. O-Succinyl-L-homoserine + L-Cysteine <=> L-Cystathionine + Succinate (R03260, EC 2.5.1.48). Catalysed by cystathionine gamma-synthase: MGL_0526, MGL_0703.
6. From the product of step 3: L-Homoserine => O-Phospho-L-homoserine. Reaction R01771 (MGL_3519), as in step 4 of module M00018.
7. O-Phospho-L-homoserine => L-Cystathionine. Reaction R13363. No gene is listed for this step.
8. L-Cystathionine => L-Homocysteine. Reaction R01286. No gene is listed for this step.
9. L-Homocysteine => L-Methionine. 5-Methyltetrahydropteroyltri-L-glutamate + L-Homocysteine <=> Tetrahydropteroyltri-L-glutamate + L-Methionine (R04405, EC 2.1.1.14). Catalysed by 5-methyltetrahydropteroyltriglutamate--homocysteine methyltransferase: MGL_1305.

Lysine biosynthesis, AAA pathway, 2-oxoglutarate => 2-aminoadipate => lysine (module M00030, partly present):
1. 2-Oxoglutarate + Acetyl-CoA => (R)-2-Hydroxybutane-1,2,4-tricarboxylate. Reaction R00271 (MGL_3987), as in step 1 of module M00433.
2. (R)-2-Hydroxybutane-1,2,4-tricarboxylate => (Z)-But-1-ene-1,2,4-tricarboxylate. Reaction R03444 (MGL_0395), as in step 2 of module M00433.
3. (Z)-But-1-ene-1,2,4-tricarboxylate => Homoisocitrate. Reaction R04371 (MGL_3298), as in step 3 of module M00433.
4. Homoisocitrate => 2-Oxoadipate. Reaction R01934 (MGL_3003), as in step 4 of module M00433.
5. 2-Oxoadipate <=> L-2-Aminoadipate. Reaction R01939. No gene is listed for this step.
6. L-2-Aminoadipate => L-2-Aminoadipate adenylate. L-2-Aminoadipate + ATP <=> L-2-Aminoadipate adenylate + Diphosphate (R03098, EC 1.2.1.95). Catalysed by L-2-aminoadipate reductase: MGL_0235.
7. L-2-Aminoadipate adenylate => alpha-Aminoadipoyl-S-acyl enzyme. L-2-Aminoadipate adenylate + Holo-Lys2 <=> alpha-Aminoadipoyl-S-acyl enzyme + AMP (R04863, EC 1.2.1.95). Catalysed by L-2-aminoadipate reductase: MGL_0235.
8. alpha-Aminoadipoyl-S-acyl enzyme => L-2-Aminoadipate 6-semialdehyde. alpha-Aminoadipoyl-S-acyl enzyme + NADPH + H+ <=> L-2-Aminoadipate 6-semialdehyde + Holo-Lys2 + NADP+ (R04390, EC 1.2.1.95). Catalysed by L-2-aminoadipate reductase: MGL_0235.
9. L-2-Aminoadipate 6-semialdehyde => N6-(L-1,3-Dicarboxypropyl)-L-lysine. N6-(L-1,3-Dicarboxypropyl)-L-lysine + NADP+ + H2O <=> L-Glutamate + L-2-Aminoadipate 6-semialdehyde + NADPH + H+ (R02315, EC 1.5.1.10). Catalysed by spermidine synthase / saccharopine dehydrogenase (NADP+, L-glutamate-forming): MGL_1529.
10. N6-(L-1,3-Dicarboxypropyl)-L-lysine => L-Lysine. N6-(L-1,3-Dicarboxypropyl)-L-lysine + NAD+ + H2O <=> L-Lysine + 2-Oxoglutarate + NADH + H+ (R00715, EC 1.5.1.7). Catalysed by saccharopine dehydrogenase (NAD+, L-lysine forming): MGL_0554.

Tyrosine biosynthesis, chorismate => HPP => tyrosine (module M00025, partly present):
1. Chorismate <=> Prephenate (R01715, EC 5.4.99.5). Catalysed by chorismate mutase: MGL_0402.
2. Prephenate => 3-(4-Hydroxyphenyl)pyruvate. Prephenate + NADP+ <=> 3-(4-Hydroxyphenyl)pyruvate + CO2 + NADPH + H+ (R01730, EC 1.3.1.13). Catalysed by prephenate dehydrogenase (NADP+): MGL_4145, MGL_4163.
3. 3-(4-Hydroxyphenyl)pyruvate => L-Tyrosine. L-Tyrosine + 2-Oxoglutarate <=> 3-(4-Hydroxyphenyl)pyruvate + L-Glutamate (R00734, EC 2.6.1.1, 2.6.1.9). Catalysed by histidinol-phosphate aminotransferase: MGL_3232; aspartate aminotransferase, cytoplasmic: MGL_3528; aspartate aminotransferase, mitochondrial: MGL_0869.

Serine biosynthesis, glycerate-3P => serine (module M00020, partly present):
1. 3-Phospho-D-glycerate <=> 3-Phosphonooxypyruvate. 3-Phospho-D-glycerate + NAD+ <=> 3-Phosphonooxypyruvate + NADH + H+ (R01513, EC 1.1.1.95). Catalysed by D-3-phosphoglycerate dehydrogenase / 2-oxoglutarate reductase: MGL_1179.
2. 3-Phosphonooxypyruvate <=> O-Phospho-L-serine. O-Phospho-L-serine + 2-Oxoglutarate <=> 3-Phosphonooxypyruvate + L-Glutamate (R04173, EC 2.6.1.52). Catalysed by phosphoserine aminotransferase: MGL_0061.
3. O-Phospho-L-serine => L-Serine. Reaction R00582. No gene is listed for this step.

Formaldehyde assimilation, ribulose monophosphate pathway (module M00345, partly present):
1. D-Ribulose 5-phosphate + Formaldehyde <=> D-arabino-Hex-3-ulose 6-phosphate. Reaction R05338. No gene is listed for this step.
2. D-arabino-Hex-3-ulose 6-phosphate <=> D-Fructose 6-phosphate. Reaction R05339. No gene is listed for this step.
3. D-Fructose 6-phosphate <=> D-Fructose 1,6-bisphosphate. ATP + D-Fructose 6-phosphate <=> ADP + D-Fructose 1,6-bisphosphate (R00756, EC 2.7.1.11). Catalysed by 6-phosphofructokinase 1: MGL_0801.
4. D-Fructose 1,6-bisphosphate <=> D-Glyceraldehyde 3-phosphate. D-Fructose 1,6-bisphosphate <=> Glycerone phosphate + D-Glyceraldehyde 3-phosphate (R01068, EC 4.1.2.13). Catalysed by fructose-bisphosphate aldolase, class II: MGL_2217.

Further reactions:
* L-Threonine => 2-Oxobutanoate. L-Threonine <=> 2-Oxobutanoate + Ammonia (R00996, EC 4.3.1.19). Catalysed by threonine dehydratase: MGL_1583.
* L-Methionine => S-Adenosyl-L-methionine. Orthophosphate + Diphosphate + S-Adenosyl-L-methionine <=> ATP + L-Methionine + H2O (R00177, EC 2.5.1.6). Catalysed by S-adenosylmethionine synthetase: MGL_3045.
* L-Arginine => L-Ornithine + Urea. L-Arginine + H2O <=> L-Ornithine + Urea (R00551, EC 3.5.3.1). Catalysed by arginase: MGL_2111.
* D-erythro-3-Methylmalate => 2-Oxobutanoate. 2-Oxobutanoate + CO2 + NADH + H+ <=> D-erythro-3-Methylmalate + NAD+ (R00994, EC 1.1.1.85). Catalysed by 3-isopropylmalate dehydrogenase: MGL_0905.
* Phenylpyruvate => L-Phenylalanine. L-Phenylalanine + 2-Oxoglutarate <=> Phenylpyruvate + L-Glutamate (R00694, EC 2.6.1.1, 2.6.1.9). Catalysed by histidinol-phosphate aminotransferase: MGL_3232; aspartate aminotransferase, cytoplasmic: MGL_3528; aspartate aminotransferase, mitochondrial: MGL_0869.
* O-Acetyl-L-serine + Hydrogen sulfide => L-Cysteine. O-Acetyl-L-serine + Hydrogen sulfide <=> L-Cysteine + Acetate (R00897, EC 2.5.1.47). Catalysed by cysteine synthase: MGL_0374, MGL_1597; O-acetylhomoserine/O-acetylserine sulfhydrylase: MGL_1994.
* D-Ribose 5-phosphate => 5-Phospho-alpha-D-ribose 1-diphosphate. ATP + D-Ribose 5-phosphate <=> AMP + 5-Phospho-alpha-D-ribose 1-diphosphate (R01049, EC 2.7.6.1). Catalysed by ribose-phosphate pyrophosphokinase: MGL_1386, MGL_2951.
* Pyruvate => Oxaloacetate. ATP + Pyruvate + HCO3- <=> ADP + Orthophosphate + Oxaloacetate (R00344, EC 6.4.1.1). Catalysed by pyruvate carboxylase: MGL_2649.
* 3-Methyl-2-oxobutanoic acid => alpha-Isopropylmalate. alpha-Isopropylmalate + CoA <=> Acetyl-CoA + 3-Methyl-2-oxobutanoic acid + H2O (R01213, EC 2.3.3.13). Catalysed by 2-isopropylmalate synthase: MGL_1091.
* alpha-Isopropylmalate => (2R,3S)-3-Isopropylmalate. (2R,3S)-3-Isopropylmalate <=> alpha-Isopropylmalate (R10170, EC 4.2.1.33). Catalysed by 3-isopropylmalate dehydratase: MGL_1144.
* (2R,3S)-3-Isopropylmalate => 4-Methyl-2-oxopentanoate. (2R,3S)-3-Isopropylmalate + NAD+ <=> 4-Methyl-2-oxopentanoate + CO2 + NADH + H+ (R10052, EC 1.1.1.85). Catalysed by 3-isopropylmalate dehydrogenase: MGL_0905.
* L-Aspartate <=> Oxaloacetate. L-Aspartate + 2-Oxoglutarate <=> Oxaloacetate + L-Glutamate (R00355, EC 2.6.1.1). Catalysed by aspartate aminotransferase, cytoplasmic: MGL_3528; aspartate aminotransferase, mitochondrial: MGL_0869.
* L-Aspartate => L-Asparagine. ATP + L-Aspartate + L-Glutamine + H2O <=> AMP + Diphosphate + L-Asparagine + L-Glutamate (R00578, EC 6.3.5.4). Catalysed by asparagine synthase (glutamine-hydrolysing): MGL_0551.
* L-Glutamate => L-Glutamine. ATP + L-Glutamate + Ammonia <=> ADP + Orthophosphate + L-Glutamine (R00253, EC 6.3.1.2). Catalysed by glutamine synthetase: MGL_0450.
* L-Threonine <=> Glycine. L-Threonine <=> Glycine + Acetaldehyde (R00751, EC 4.1.2.48). Catalysed by threonine aldolase: MGL_1950.
* Glycine <=> L-Serine. 5,10-Methylenetetrahydrofolate + Glycine + H2O <=> Tetrahydrofolate + L-Serine (R00945, EC 2.1.2.1). Catalysed by glycine hydroxymethyltransferase: MGL_3538.
* L-Serine => Pyruvate. L-Serine <=> Pyruvate + Ammonia (R00220, EC 4.3.1.19). Catalysed by threonine dehydratase: MGL_1583.
* L-2-Aminoadipate => L-2-Aminoadipate 6-semialdehyde. L-2-Aminoadipate 6-semialdehyde + NADP+ + AMP + Diphosphate <=> L-2-Aminoadipate + NADPH + H+ + ATP (R11679, EC 1.2.1.95). Catalysed by L-2-aminoadipate reductase: MGL_0235.
* 2-Oxoglutarate <=> L-Glutamate. L-Alanine + 2-Oxoglutarate <=> Pyruvate + L-Glutamate (R00258, EC 2.6.1.2). Catalysed by alanine transaminase: MGL_3609.
* (S)-1-Pyrroline-5-carboxylate => L-Proline. L-Proline + NAD+ <=> (S)-1-Pyrroline-5-carboxylate + NADH + H+ (R01248, EC 1.5.1.2). Catalysed by pyrroline-5-carboxylate reductase: MGL_1063.
* O-Phospho-L-serine => L-Cysteine. O-Phospho-L-serine + Hydrogen sulfide <=> L-Cysteine + Orthophosphate (R07274, EC 2.5.1.47). Catalysed by cysteine synthase: MGL_0374, MGL_1597.
* L-Histidinol => L-Histidine. L-Histidinol + 2 NAD+ + H2O <=> L-Histidine + 2 NADH + 2 H+ (R01158, EC 1.1.1.23). Catalysed by phosphoribosyl-ATP pyrophosphohydrolase / phosphoribosyl-AMP cyclohydrolase / histidinol dehydrogenase: MGL_2613.
* L-Leucine <=> 4-Methyl-2-oxopentanoate. L-Leucine + 2-Oxoglutarate <=> 4-Methyl-2-oxopentanoate + L-Glutamate (R01090, EC 2.6.1.42). Catalysed by branched-chain amino acid aminotransferase: MGL_1920.

Other genes on the map:
* MGL_2017: hypothetical protein [K00264; EC 1.4.1.14]

Modules complete in this genome:
* Valine/isoleucine biosynthesis, pyruvate => valine / 2-oxobutanoate => isoleucine (M00019)
* Shikimate pathway, phosphoenolpyruvate + erythrose-4P => chorismate (M00022)
* Tryptophan biosynthesis, chorismate => tryptophan (M00023)
* Histidine biosynthesis, PRPP => histidine (M00026)
* Ornithine biosynthesis, glutamate => ornithine (M00028)
* Citrate cycle, first carbon oxidation, oxaloacetate => 2-oxoglutarate (M00010)
* Glycolysis, core module involving three-carbon compounds (M00002)
* PRPP biosynthesis, ribose-5P => PRPP (M00005)
* Lysine biosynthesis, 2-oxoglutarate => 2-oxoadipate (M00433)
* Pentose phosphate pathway, non-oxidative phase, fructose-6P => ribose-5P (M00007)
* Proline biosynthesis, glutamate => proline (M00015)
* Threonine biosynthesis, aspartate => homoserine => threonine (M00018)
* Isoleucine biosynthesis, threonine => 2-oxobutanoate => isoleucine (M00570)
* Leucine biosynthesis, 2-oxoisovalerate => 2-oxoisocaproate (M00432)
* Arginine biosynthesis, ornithine => arginine (M00844)
